KB18 (AGStecher/OMM12-Resource): L-aspartate degradation II
Organism: Acutalibacter muris
7 reactions and 1 gene.

1. L-Aspartate:2-oxoglutarate aminotransferase, EC 2.6.1.1
   2-Oxoglutarate + L-Aspartate ⇌ L-Glutamate + Oxaloacetate  (cytosol)
   Genes: QQR32018_1

2. L-Phenylalanine:2-oxoglutarate aminotransferase, EC 2.6.1.1, 2.6.1.57, 2.6.1.27
   2-Oxoglutarate + L-Phenylalanine ⇌ L-Glutamate + Phenylpyruvate  (cytosol)
   Genes: QQR32018_1

3. L-Tyrosine:2-oxoglutarate aminotransferase, EC 2.6.1.1
   2-Oxoglutarate + L-Tyrosine ⇌ L-Glutamate + p-hydroxyphenylpyruvate  (cytosol)
   Genes: QQR32018_1

4. L-Cysteine:2-oxoglutarate aminotransferase, EC 2.6.1.1
   2-Oxoglutarate + L-Cysteine ⇌ L-Glutamate + Mercaptopyruvate  (cytosol)
   Genes: QQR32018_1

5. L-Cysteate:2-oxoglutarate aminotransferase, EC 2.6.1.1
   2-Oxoglutarate + L-Cysteate ⇌ L-Glutamate + 3-Sulfopyruvate  (cytosol)
   Genes: QQR32018_1

6. 3-Sulfino-L-alanine:2-oxoglutarate aminotransferase, EC 2.6.1.1
   2-Oxoglutarate + 3-Sulfinoalanine ⇌ L-Glutamate + 3-Sulfinopyruvate  (cytosol)
   Genes: QQR32018_1

7. L-erythro-4-Hydroxyglutamate:2-oxoglutarate aminotransferase, EC 2.6.1.1
   2-Oxoglutarate + (2S,4R)-2-amino-4-hydroxypentanedioate ⇌ L-Glutamate + (2R)-2-hydroxy-4-oxopentanedioate  (cytosol)
   Genes: QQR32018_1